Lactobacillus sakei strain RI-500 (Tjmoutinho/Lactobacillus): Glycolysis / Gluconeogenesis
Organism: Latilactobacillus sakei
22 reactions and 29 genes.
The model file names no subsystems; reactions are grouped by the subsystem or pathway that their identifiers have in BiGG, VMH, KEGG or MetaCyc, so a group may be only a fragment of its pathway.

1. ITP:oxaloacetate carboxy-lyase (adding ITP; phosphoenolpyruvate-forming), EC 4.1.1.32
   Oxaloacetate + ITP ⇌ CO2 + Phosphoenolpyruvate + IDP  (cytosol)
   Genes: 1599__SBML_DOTBSBML_DOT__peg_._1187

2. ATP:pyruvate 2-O-phosphotransferase, EC 2.7.1.40
   ATP + Pyruvate ⇌ ADP + Phosphoenolpyruvate + H+  (cytosol)
   Genes: 1599__SBML_DOTBSBML_DOT__peg_._1966

3. 2-phospho-D-glycerate hydro-lyase (phosphoenolpyruvate-forming), EC 4.2.1.11
   2-Phospho-D-glycerate ⇌ H2O + Phosphoenolpyruvate  (cytosol)
   Genes: 1599__SBML_DOTBSBML_DOT__peg_._1111

4. Salicin 6-phosphate glucohydrolase, EC 3.2.1.86
   H2O + Salicin-6P → beta-D-Glucose 6-phosphate + Saligenin  (cytosol)
   Genes: (1599__SBML_DOTBSBML_DOT__peg_._1463 or 1599__SBML_DOTBSBML_DOT__peg_._1515) or (1599__SBML_DOTBSBML_DOT__peg_._1463 or 1599__SBML_DOTBSBML_DOT__peg_._1515)

5. beta-D-Glucose 6-phosphate ketol-isomerase, EC 5.3.1.9
   beta-D-Glucose 6-phosphate ⇌ D-fructose-6-phosphate  (cytosol)
   Genes: 1599__SBML_DOTBSBML_DOT__peg_._1579

6. ATP:beta-D-glucose 6-phosphotransferase, EC 2.7.1.1, 2.7.1.2
   ATP + beta-D-Glucose ⇌ ADP + H+ + beta-D-Glucose 6-phosphate  (cytosol)
   Genes: 1599__SBML_DOTBSBML_DOT__peg_._1705

7. alpha-D-Glucose 6-phosphate ketol-isomerase, EC 5.1.3.15, 5.3.1.9
   D-glucose-6-phosphate ⇌ beta-D-Glucose 6-phosphate  (cytosol)
   Genes: 1599__SBML_DOTBSBML_DOT__peg_._1579

8. D-Glyceraldehyde-3-phosphate:NAD+ oxidoreductase(phosphorylating), EC 1.2.1.12, 1.2.1.59
   NAD + Phosphate + Glyceraldehyde3-phosphate ⇌ NADH + H+ + 1,3-Bisphospho-D-glycerate  (cytosol)
   Genes: 1599__SBML_DOTBSBML_DOT__peg_._1108

9. ATP:3-phospho-D-glycerate 1-phosphotransferase, EC 2.7.2.3
   ATP + 3-Phosphoglycerate ⇌ ADP + 1,3-Bisphospho-D-glycerate  (cytosol)
   Genes: 1599__SBML_DOTBSBML_DOT__peg_._1109

10. 3-phospho-D-glycerate 1,2-phosphomutase, EC 5.4.2.1, 5.4.2.4
   H+ + 1,3-Bisphospho-D-glycerate ⇌ DPG  (cytosol)
   Genes: 1599__SBML_DOTBSBML_DOT__peg_._283

11. GTP:oxaloacetate carboxy-lyase (adding GTP;phosphoenolpyruvate-forming), EC 4.1.1.32
   Oxaloacetate + GTP → CO2 + GDP + Phosphoenolpyruvate  (cytosol)
   Genes: 1599__SBML_DOTBSBML_DOT__peg_._1187

12. (S)-Lactate:NAD+ oxidoreductase, EC 1.1.1.27
   NAD + L-Lactate ⇌ NADH + Pyruvate + H+  (cytosol)
   Genes: (1599__SBML_DOTBSBML_DOT__peg_._166 or 1599__SBML_DOTBSBML_DOT__peg_._900) or (1599__SBML_DOTBSBML_DOT__peg_._166 or 1599__SBML_DOTBSBML_DOT__peg_._900)

13. pyruvate:thiamin diphosphate acetaldehydetransferase (decarboxylating), EC 1.2.4.1, 2.2.1.6, 4.1.1.1
   Pyruvate + TPP + H+ → CO2 + 2-Hydroxyethyl-ThPP  (cytosol)
   Genes: 1599__SBML_DOTBSBML_DOT__peg_._791 or (1599__SBML_DOTBSBML_DOT__peg_._1912 and 1599__SBML_DOTBSBML_DOT__peg_._1913)

14. 2-(alpha-Hydroxyethyl)thiamine diphosphate:lipoamide, EC 1.2.4.1
   Lipoamide + 2-Hydroxyethyl-ThPP ⇌ TPP + S-Acetyldihydrolipoamide  (cytosol)
   Genes: 1599__SBML_DOTBSBML_DOT__peg_._1912 and 1599__SBML_DOTBSBML_DOT__peg_._1913

15. acetyl-CoA:enzyme N6-(dihydrolipoyl)lysine S-acetyltransferase, EC 2.3.1.12
   Acetyl-CoA + Dihydrolipoamide ⇌ CoA + S-Acetyldihydrolipoamide  (cytosol)
   Genes: 1599__SBML_DOTBSBML_DOT__peg_._1914

16. D-glyceraldehyde-3-phosphate aldose-ketose-isomerase, EC 5.3.1.1
   Glyceraldehyde3-phosphate ⇌ Glycerone-phosphate  (cytosol)
   Genes: 1599__SBML_DOTBSBML_DOT__peg_._1110

17. D-Glucose-1-phosphate:D-glucose-1-phosphate 6-phosphotransferase, EC 2.7.1.41
   2 H+ + 2 Glucose-1-phosphate ⇌ D-Glucose + alpha-D-glucose-1,6-biphosphate  (cytosol)
   Genes: 1599__SBML_DOTBSBML_DOT__peg_._1312 or 1599__SBML_DOTBSBML_DOT__peg_._693

18. D-glucose 1-epimerase, EC 5.1.3.3
   D-Glucose ⇌ beta-D-Glucose  (cytosol)
   Genes: 1599__SBML_DOTBSBML_DOT__peg_._198 or 1599__SBML_DOTBSBML_DOT__peg_._1992 or 1599__SBML_DOTBSBML_DOT__peg_._676

19. Arbutin 6-phosphate glucohydrolase, EC 3.2.1.86
   H2O + Arbutin-6P → Quinol + beta-D-Glucose 6-phosphate  (cytosol)
   Genes: (1599__SBML_DOTBSBML_DOT__peg_._1463 or 1599__SBML_DOTBSBML_DOT__peg_._1515) or (1599__SBML_DOTBSBML_DOT__peg_._1463 or 1599__SBML_DOTBSBML_DOT__peg_._1515)

20. 2-Phospho-D-glycerate 2,3-phosphomutase, EC 5.4.2.1, 5.4.2.11, 5.4.2.12
   2-Phospho-D-glycerate ⇌ 3-Phosphoglycerate  (cytosol)
   Genes: 1599__SBML_DOTBSBML_DOT__peg_._1438 or 1599__SBML_DOTBSBML_DOT__peg_._40

21. Ethanol:NAD+ oxidoreductase, EC 1.1.1.1, 1.1.1.71
   NAD + Ethanol ⇌ NADH + H+ + Acetaldehyde  (cytosol)
   Genes: (1599__SBML_DOTBSBML_DOT__peg_._1000 or 1599__SBML_DOTBSBML_DOT__peg_._306 or 1599__SBML_DOTBSBML_DOT__peg_._487 or 1599__SBML_DOTBSBML_DOT__peg_._854) or (1599__SBML_DOTBSBML_DOT__peg_._1000 or 1599__SBML_DOTBSBML_DOT__peg_._306 or 1599__SBML_DOTBSBML_DOT__peg_._487 or 1599__SBML_DOTBSBML_DOT__peg_._854)

22. alpha-D-Glucose 1-phosphate 1,6-phosphomutase, EC 5.4.2.2, 5.4.2.5
   Glucose-1-phosphate ⇌ D-glucose-6-phosphate  (cytosol)
   Genes: 1599__SBML_DOTBSBML_DOT__peg_._1993

Genes: 1599__SBML_DOTBSBML_DOT__peg_._1912, 1599__SBML_DOTBSBML_DOT__peg_._1913, 1599__SBML_DOTBSBML_DOT__peg_._1187, 1599__SBML_DOTBSBML_DOT__peg_._1966, 1599__SBML_DOTBSBML_DOT__peg_._1463, 1599__SBML_DOTBSBML_DOT__peg_._1515, 1599__SBML_DOTBSBML_DOT__peg_._1108, 1599__SBML_DOTBSBML_DOT__peg_._1579, 1599__SBML_DOTBSBML_DOT__peg_._166, 1599__SBML_DOTBSBML_DOT__peg_._900, 1599__SBML_DOTBSBML_DOT__peg_._1110, 1599__SBML_DOTBSBML_DOT__peg_._1914, 1599__SBML_DOTBSBML_DOT__peg_._1705, 1599__SBML_DOTBSBML_DOT__peg_._1312, 1599__SBML_DOTBSBML_DOT__peg_._693, 1599__SBML_DOTBSBML_DOT__peg_._1109, 1599__SBML_DOTBSBML_DOT__peg_._1438, 1599__SBML_DOTBSBML_DOT__peg_._40, 1599__SBML_DOTBSBML_DOT__peg_._1000, 1599__SBML_DOTBSBML_DOT__peg_._306, 1599__SBML_DOTBSBML_DOT__peg_._487, 1599__SBML_DOTBSBML_DOT__peg_._854, 1599__SBML_DOTBSBML_DOT__peg_._791, 1599__SBML_DOTBSBML_DOT__peg_._1111, 1599__SBML_DOTBSBML_DOT__peg_._283, 1599__SBML_DOTBSBML_DOT__peg_._1993, 1599__SBML_DOTBSBML_DOT__peg_._198, 1599__SBML_DOTBSBML_DOT__peg_._1992, 1599__SBML_DOTBSBML_DOT__peg_._676